Vitamin A metabolism in an organism or community that the file does not name
Subsystem of recon2 (opencobra/cobratoolbox), a genome-scale metabolic model of an organism or community that the file does not name. It holds 74 reactions and 34 genes.

reaction | equation | compartment | EC | gene rule | PMID
beta-Carotene dioxygenase | beta-carotene + dioxygen -> 2 All-trans-Retinal | cytosol | 1.13.11.63, 1.14.99.36 | HGNC:13815 | -
retinal dehydrogenase | water + NAD(1-) + All-trans-Retinal -> 2 proton + NADH(2-) + all-trans-retinoate | cytosol | 1.2.1.36 | - | -
retinol dehydrogenase (all-trans) | NAD(1-) + All-trans-Retinol <-> proton + NADH(2-) + All-trans-Retinal | cytosol | 1.1.1.1, 1.1.1.105 | HGNC:29674 or HGNC:9940 | -
retinol dehydrogenase (9-cis,NADH) | NAD(1-) + all-trans-retinol <-> proton + NADH(2-) + all-trans-retinal | cytosol | 1.1.1.315 | HGNC:9940 | -
retinol dehydrogenase (11-cis,NADH) | NAD(1-) + 11-cis-retinol <-> proton + NADH(2-) + 11-cis-retinal | cytosol | 1.1.1.315 | HGNC:9940 | -
retinol dehydrogenase (13-cis,NADH) | NAD(1-) + 13-cis-retinol <-> proton + NADH(2-) + 13-cis-retinal | cytosol | - | HGNC:9940 | -
RE2152 | vitamin A2 + water + 2 NAD(1-) <-> all-trans-3,4-didehydroretinoate + 3 proton + 2 NADH(2-) | cytosol | - | - | -
retinal dehydrogenase | water + NAD(1-) + 13-cis-retinal -> isotretinoin + 2 proton + NADH(2-) | cytosol | - | - | -
13-cis-4-oxo-retinoic acid formation (oxidation) | 2 isotretinoin + dioxygen -> 2 13-cis-oxo-retinoic acid + 4 proton | cytosol | - | - | -
13-cis-4-oxo-retinoic acid isomerase | 4-oxo-retinoic acid <-> 13-cis-oxo-retinoic acid | cytosol | - | - | -
13-cis-retinoic acid isomerase | all-trans-retinoate <-> isotretinoin | cytosol | - | HGNC:4632 or HGNC:4632 or HGNC:4638 or HGNC:4626 | -
RE1942 | isotretinoin + 2 proton + 2 NADPH(4-) + 2 dioxygen -> CE5654_c + 3 water + 2 NADP(3-) | cytosol | - | - | -
retinal dehydrogenase (NADPH) | water + NADP(3-) + All-trans-Retinal -> 2 proton + NADPH(4-) + all-trans-retinoate | cytosol | - | - | -
retinoic acid hydroxylation (P450) | proton + NADPH(4-) + dioxygen + all-trans-retinoate -> water + all-trans-4-hydroxyretinoic acid + NADP(3-) | cytosol | 1.14.14.1 | - | -
retinal dehydrogenase (NADPH) | water + NADP(3-) + 13-cis-retinal -> isotretinoin + 2 proton + NADPH(4-) | cytosol | - | - | -
RE2147 | isotretinoin + proton + UDP-alpha-D-glucuronate(3-) -> 1-O-all-trans-retinoyl-beta-glucuronic acid + UDP(3-) | cytosol | - | HGNC:12530 | -
RE2248 | isotretinoin + proton + NADPH(4-) + dioxygen -> 5,6-epoxy-13-cis-retinoate + water + NADP(3-) | cytosol | - | - | -
retinol dehydrogenase (all-trans,NADPH) | NADP(3-) + All-trans-Retinol -> proton + NADPH(4-) + All-trans-Retinal | cytosol | 1.1.1.-, 1.1.1.300 | HGNC:14423 or HGNC:17964 or HGNC:19975 or HGNC:19977 or HGNC:19978 or HGNC:19979 or HGNC:30311 | -
RE1904 | proton + NADPH(4-) + dioxygen + 13-cis-retinal -> 4-OH-13-cis-retinal + water + NADP(3-) | cytosol | - | - | -
retinol dehydrogenase (9-cis,NADPH) | NADP(3-) + all-trans-retinol -> proton + NADPH(4-) + all-trans-retinal | cytosol | 1.1.1.- | HGNC:14423 or HGNC:17964 or HGNC:19977 or HGNC:19978 or HGNC:19979 or HGNC:30311 | -
RE1905 | proton + NADPH(4-) + dioxygen + 11-cis-retinal -> 4-OH-9-cis-retinal + water + NADP(3-) | cytosol | - | - | -
retinol dehydrogenase (11-cis,NADPH) | NADP(3-) + 11-cis-retinol -> proton + NADPH(4-) + 11-cis-retinal | cytosol | 1.1.1.- | HGNC:17964 or HGNC:19977 or HGNC:19978 or HGNC:19979 or HGNC:30311 | -
RE1906 | proton + NADPH(4-) + dioxygen + all-trans-retinal -> 4-OH-retinal + water + NADP(3-) | cytosol | - | - | -
RE2252 | 4-oxo-9-cis-retinoate + proton + NADPH(4-) <-> 9-cis-4-oxo-13,14-dihydro-retinoate + NADP(3-) | cytosol | - | - | -
RE1938 | proton + NADPH(4-) + dioxygen + All-trans-Retinol -> 4-hydroxyvitamin A1 + water + NADP(3-) | cytosol | - | - | -
RE1941 | 9-cis-retinoic acid + 2 proton + 2 NADPH(4-) + 2 dioxygen -> 4-oxo-9-cis-retinoate + 3 water + 2 NADP(3-) | cytosol | - | - | -
RE2151 | 4-oxo-9-cis-retinoate + UDP-alpha-D-glucuronate(3-) -> 4-oxo-9-cis-retinoyl-beta-glucuronide + UDP(3-) | cytosol | - | HGNC:12530 | -
RE1943 | proton + NADPH(4-) + dioxygen + all-trans-retinoate -> 18-hydroxy-all-trans-retinoate + water + NADP(3-) | cytosol | - | - | -
RE2249 | isotretinoin + proton + NADPH(4-) + dioxygen -> 5,8-epoxy-13-cis-retinoate + water + NADP(3-) | cytosol | - | - | -
retinal isomerase (11-cis) | All-trans-Retinal <-> 11-cis-retinal | cytosol | 5.2.1.3 | - | -
retinal isomerase (9-cis) | All-trans-Retinal <-> all-trans-retinal | cytosol | - | - | -
4-oxo-retinoic acid formation (oxidation) | dioxygen + 2 all-trans-retinoate -> 4 proton + 2 4-oxo-retinoic acid | cytosol | - | - | -
Retinoyl CoA formation | ATP(4-) + coenzyme A(4-) + all-trans-retinoate -> AMP(2-) + diphosphate(3-) + retinoyl CoA | cytosol | - | - | -
RE2658 | all-trans-retinoate <-> 9-cis-retinoic acid | cytosol | - | - | -
RE1907 | 9-cis-retinoic acid <-> all-trans-retinoic acid | cytosol | - | - | -
RE2150 | 9-cis-retinoic acid + UDP-alpha-D-glucuronate(3-) -> CE5756_c + UDP(3-) | cytosol | - | HGNC:12530 | -
retinyl ester hydrolase (9-cis), extracellular | fatty acid 9-cis-retinol + water -> fatty acid anion + proton + all-trans-retinol | extracellular space | - | - | -
retinyl ester hydrolase (11-cis), extracellular | fatty acid 11-cis-retinol + water -> fatty acid anion + proton + 11-cis-retinol | extracellular space | - | - | -
retinyl ester hydrolase, extracellular | water + fatty acid retinol -> fatty acid anion + proton + All-trans-Retinol | extracellular space | - | - | -
RE1906 | proton + NADPH(4-) + dioxygen + All-trans-Retinal -> 4-OH-retinal + water + NADP(3-) | endoplasmic reticulum | - | HGNC:2596 | -
RE1938 | proton + NADPH(4-) + dioxygen + All-trans-Retinol -> 4-hydroxyvitamin A1 + water + NADP(3-) | endoplasmic reticulum | - | HGNC:20581 | -
RE2146 | rac-5,6-epoxy-retinoate + UDP-alpha-D-glucuronate(3-) -> rac-5,6-epoxy-retinoyl-beta-D-glucuronide + UDP(3-) | cytosol | - | HGNC:12530 | -
RE2146 | rac-5,6-epoxy-retinoate + UDP-alpha-D-glucuronate(3-) -> rac-5,6-epoxy-retinoyl-beta-D-glucuronide + UDP(3-) | endoplasmic reticulum | - | HGNC:12530 or HGNC:12531 or HGNC:12535 or HGNC:12536 or HGNC:12537 or HGNC:12538 or HGNC:12539 or HGNC:12541 or HGNC:12544 or HGNC:12545 or HGNC:12546 or HGNC:12547 or HGNC:12553 or HGNC:12554 or HGNC:13479 | -
RE2149 | 4-hydroxy-all-trans-retinyl acetate + UDP-alpha-D-glucuronate(3-) -> rac-4-hydroxy-4-O-(beta-D-glucuronide)-all-trans-retinyl acetate + proton + UDP(3-) | cytosol | - | HGNC:12530 | -
RE2149 | 4-hydroxy-all-trans-retinyl acetate + UDP-alpha-D-glucuronate(3-) -> rac-4-hydroxy-4-O-(beta-D-glucuronide)-all-trans-retinyl acetate + proton + UDP(3-) | endoplasmic reticulum | - | HGNC:12530 or HGNC:12531 or HGNC:12535 or HGNC:12536 or HGNC:12537 or HGNC:12538 or HGNC:12539 or HGNC:12541 or HGNC:12544 or HGNC:12545 or HGNC:12546 or HGNC:12547 or HGNC:12553 or HGNC:12554 or HGNC:13479 | -
RE2250 | 13,14-epoxy-retinol <-> 14-hydroxy-4,14-retro-retinol | cytosol | - | - | -
RE2452 | 13,14-epoxy-retinol + water <-> 13,14-dihydroxy-retinol | cytosol | - | - | -
RE2651 | All-trans-Retinal <-> all-trans-retinal | endoplasmic reticulum | - | - | -
RE1901 | water + NAD(1-) + all-trans-retinal <-> 9-cis-retinoic acid + 2 proton + NADH(2-) | endoplasmic reticulum | - | - | -
RE1941 | 9-cis-retinoic acid + 2 proton + 2 NADPH(4-) + 2 dioxygen -> 4-oxo-9-cis-retinoate + 3 water + 2 NADP(3-) | endoplasmic reticulum | - | HGNC:20581 | -
RE2151 | 4-oxo-9-cis-retinoate + UDP-alpha-D-glucuronate(3-) -> 4-oxo-9-cis-retinoyl-beta-glucuronide + UDP(3-) | endoplasmic reticulum | - | HGNC:12530 or HGNC:12531 or HGNC:12535 or HGNC:12536 or HGNC:12537 or HGNC:12538 or HGNC:12539 or HGNC:12541 or HGNC:12544 or HGNC:12545 or HGNC:12546 or HGNC:12547 or HGNC:12553 or HGNC:12554 or HGNC:13479 | -
RE2150 | 9-cis-retinoic acid + UDP-alpha-D-glucuronate(3-) -> CE5756_r + UDP(3-) | endoplasmic reticulum | - | HGNC:12530 or HGNC:12531 or HGNC:12535 or HGNC:12536 or HGNC:12537 or HGNC:12538 or HGNC:12539 or HGNC:12541 or HGNC:12544 or HGNC:12545 or HGNC:12546 or HGNC:12547 or HGNC:12553 or HGNC:12554 or HGNC:13479 | -
RE2658 | all-trans-retinoate <-> 9-cis-retinoic acid | endoplasmic reticulum | - | - | -
RE1903 | water + NAD(1-) + 13-cis-retinal <-> isotretinoin + 2 proton + NADH(2-) | endoplasmic reticulum | - | - | -
UDP-glucuronosyltransferase 1-10 precursor, microsomal (13-cis) | isotretinoin + proton + UDP-alpha-D-glucuronate(3-) -> 1-O-all-trans-retinoyl-beta-glucuronic acid + UDP(3-) | endoplasmic reticulum | - | HGNC:12541 or HGNC:12535 or HGNC:12539 or HGNC:12530 or HGNC:12540 | -
RE1942 | isotretinoin + 2 proton + 2 NADPH(4-) + 2 dioxygen -> CE5654_r + 3 water + 2 NADP(3-) | endoplasmic reticulum | - | HGNC:20581 | -
RE2659 | all-trans-retinoate <-> isotretinoin | endoplasmic reticulum | - | - | -
RE3050 | water + NAD(1-) + 13-cis-retinal <-> 2 proton + NADH(2-) + all-trans-retinoate | endoplasmic reticulum | - | - | -
UDP-glucuronosyltransferase 1-10 precursor, microsomal | all-trans-retinoate + UDP-alpha-D-glucuronate(3-) -> 1-O-all-trans-retinoyl-beta-glucuronic acid + UDP(3-) | endoplasmic reticulum | 2.4.1.17 | HGNC:12531 or HGNC:12540 | -
RE1943 | proton + NADPH(4-) + dioxygen + all-trans-retinoate -> 18-hydroxy-all-trans-retinoate + water + NADP(3-) | endoplasmic reticulum | - | HGNC:20581 | -
RE1905 | proton + NADPH(4-) + dioxygen + all-trans-retinal -> 4-OH-9-cis-retinal + water + NADP(3-) | endoplasmic reticulum | - | HGNC:2596 | -
RE2655 | All-trans-Retinal <-> 13-cis-retinal | endoplasmic reticulum | - | - | -
RE1904 | proton + NADPH(4-) + dioxygen + 13-cis-retinal -> 4-OH-13-cis-retinal + water + NADP(3-) | endoplasmic reticulum | - | HGNC:2603 | -
Lecithin retinol acyltransferase | phosphatidylcholine + All-trans-Retinol -> 1-lysophosphatidylcholine + fatty acid retinol | cytosol | - | HGNC:6685 | -
retinyl ester hydrolase | water + fatty acid retinol -> fatty acid anion + proton + All-trans-Retinol | cytosol | - | HGNC:24887 | -
retinol acyltransferase | fatty acyl-CoA + All-trans-Retinol -> coenzyme A(4-) + 4 proton + fatty acid retinol | cytosol | - | - | -
retinol isomerase (11-cis) | All-trans-Retinol <-> 11-cis-retinol | cytosol | 5.2.1.7 | - | -
Lecithin retinol acyltransferase (11-cis) | phosphatidylcholine + 11-cis-retinol -> fatty acid 11-cis-retinol + 1-lysophosphatidylcholine | cytosol | - | - | -
retinyl ester hydrolase (11-cis) | fatty acid 11-cis-retinol + water -> fatty acid anion + proton + 11-cis-retinol | cytosol | - | - | -
retinol isomerase (9-cis) | All-trans-Retinol <-> all-trans-retinol | cytosol | - | - | -
Lecithin retinol acyltransferase (9-cis) | phosphatidylcholine + all-trans-retinol -> fatty acid 9-cis-retinol + 1-lysophosphatidylcholine | cytosol | - | - | -
retinyl ester hydrolase (9-cis) | fatty acid 9-cis-retinol + water -> fatty acid anion + proton + all-trans-retinol | cytosol | - | - | -
retinol isomerase (13-cis) | All-trans-Retinol <-> 13-cis-retinol | cytosol | - | - | -
RE2251 | All-trans-Retinol <-> anhydroretinol + water | cytosol | - | - | -